Inositol phosphate metabolism in Lactiplantibacillus plantarum ZJ316
Subsystem of 1284663.3 (emmamglass/Bacterial_Pathogens_GENRE_Database), a genome-scale metabolic model of Lactiplantibacillus plantarum ZJ316. It holds 5 reactions and 6 genes.
The model file names no subsystems; reactions are grouped by the subsystem or pathway that their identifiers have in BiGG, VMH, KEGG or MetaCyc, so a group may be only a fragment of its pathway.
Gene identifiers with a prefix, such as eat:EAT1b_2794, appear to be sequence matches in KEGG and can belong to other species.

reaction | equation | compartment | EC | gene rule | PMID
1D-myo-Inositol 1-phosphate phosphohydrolase | Inositol 1-phosphate + H2O => L-Inositol + Phosphate | cytosol | 3.1.3.25 | eat:EAT1b_2794 or lpl:lp_2147 | -
CDPdiacylglycerol:myo-inositol 3-phosphatidyltransferase | L-Inositol + CDP-diacylglycerol <=> 1-Phosphatidyl-myo-inositol + CMP + H+ | cytosol | 2.7.8.11 | - | -
1D-myo-Inositol 4-phosphate phosphohydrolase | Inositol 4-phosphate + H2O => Phosphate + L-Inositol | cytosol | 3.1.3.25 | eat:EAT1b_2794 or lpl:lp_2147 | -
scyllo-inositol:NADP+ oxidoreductase | scyllo-Inositol + NADP <=> 2-Inosose + NADPH + H+ | cytosol | 1.1.1.-, 1.1.1.371 | liv:LIV_1702 or cbae:COR50_07885 or lpr:LBP_cg2137 | -
D-Chiro-Inositol:Nad+ Oxidoreductase | (+)-chiro-inositol + NAD <=> (2R,3R,4S,5S,6R)-2,3,4,5,6-pentahydroxycyclohexanone + NADH + H+ | cytosol | 1.1.1.18, 1.1.1.369 | aro:B0909_16150 | -

Genes: eat:EAT1b_2794, lpl:lp_2147, liv:LIV_1702, cbae:COR50_07885, lpr:LBP_cg2137, aro:B0909_16150